One subsystem of Automatically generated from KEGG database (eljungqvist/eciGEL), a genome-scale metabolic model of an organism or community that the file does not name: 26 reactions and 22 genes.

1. L-arogenate hydro-lyase (decarboxylating; L-phenylalanine-forming), EC 4.2.1.51, 4.2.1.91
   H+ + L-Arogenate → H2O + CO2 + L-Phenylalanine  (cytosol)
   Genes: IB49_04880
   Note: Included by getKEGGModelForOrganism (using HMMs)

2. L-phenylalanine:NAD+ oxidoreductase (deaminating), EC 1.4.1.20
   H2O + NAD+ + L-Phenylalanine → NADH + Ammonia + 2 H+ + Phenylpyruvate  (cytosol)
   Genes: IB49_03695
   Note: Included by getKEGGModelForOrganism (using HMMs)

3. L-Phenylalanine:2-oxoglutarate aminotransferase, EC 2.6.1.1, 2.6.1.5, 2.6.1.9, 2.6.1.57
   2-Oxoglutarate + L-Phenylalanine ⇌ L-Glutamate + Phenylpyruvate  (cytosol)
   Genes: IB49_02630 or IB49_06635 or IB49_03080
   Note: Included by getKEGGModelForOrganism (using HMMs)

4. L-tyrosine:2-oxoglutarate aminotransferase, EC 2.6.1.1, 2.6.1.5, 2.6.1.9, 2.6.1.57
   2-Oxoglutarate + L-Tyrosine ⇌ L-Glutamate + 3-(4-Hydroxyphenyl)pyruvate  (cytosol)
   Genes: IB49_02630 or IB49_06635 or IB49_03080
   Note: Included by getKEGGModelForOrganism (using HMMs)

5. L-arogenate:NAD+ oxidoreductase, EC 1.3.1.43, 1.3.1.79
   NAD+ + L-Arogenate → NADH + CO2 + L-Tyrosine  (cytosol)
   Genes: IB49_02760
   Note: Included by getKEGGModelForOrganism (using HMMs)

6. L-Tyrosine:NAD+ oxidoreductase (deaminating), EC 1.4.1.20
   H2O + NAD+ + L-Tyrosine → NADH + Ammonia + 2 H+ + 3-(4-Hydroxyphenyl)pyruvate  (cytosol)
   Genes: IB49_03695
   Note: Included by getKEGGModelForOrganism (using HMMs)

7. L-arogenate:NADP+ oxidoreductase, EC 1.3.1.78, 1.3.1.79
   NADP+ + L-Arogenate → NADPH + CO2 + L-Tyrosine  (cytosol)
   Genes: IB49_02760
   Note: Included by getKEGGModelForOrganism (using HMMs)

8. Phosphoenolpyruvate:D-erythrose-4-phosphate C-(1-carboxyvinyl)transferase (phosphate hydrolysing, 2-carboxy-2-oxoethyl-forming), EC 2.5.1.54
   H2O + Phosphoenolpyruvate + D-Erythrose 4-phosphate → Orthophosphate + 2-Dehydro-3-deoxy-D-arabino-heptonate 7-phosphate  (cytosol)
   Genes: IB49_05915
   Note: Included by getKEGGModelForOrganism (using HMMs)

9. 2-Dehydro-3-deoxy-D-arabino-heptonate 7-phosphate phosphate-lyase (cyclyzing), EC 4.2.3.4
   2-Dehydro-3-deoxy-D-arabino-heptonate 7-phosphate → Orthophosphate + 3-Dehydroquinate  (cytosol)
   Genes: IB49_02805
   Note: Included by getKEGGModelForOrganism (using HMMs)

10. 3-Dehydroquinate hydro-lyase, EC 4.2.1.10
   3-Dehydroquinate ⇌ H2O + 3-Dehydroshikimate  (cytosol)
   Genes: IB49_02095
   Note: Included by getKEGGModelForOrganism (using HMMs)

11. Shikimate:NADP+ 5-oxidoreductase
   NADP+ + Shikimate ⇌ NADPH + H+ + 3-Dehydroshikimate  (cytosol)
   Genes: IB49_04485

12. ATP:shikimate 3-phosphotransferase, EC 2.7.1.71
   ATP + Shikimate → ADP + H+ + Shikimate 3-phosphate  (cytosol)
   Genes: IB49_02805 or IB49_02075
   Note: Included by getKEGGModelForOrganism (using HMMs)

13. Phosphoenolpyruvate:3-phosphoshikimate 5-O-(1-carboxyvinyl)-transferase, EC 2.5.1.19
   Phosphoenolpyruvate + Shikimate 3-phosphate ⇌ Orthophosphate + 5-O-(1-Carboxyvinyl)-3-phosphoshikimate  (cytosol)
   Genes: IB49_02755
   Note: Included by getKEGGModelForOrganism (using HMMs)

14. 5-O-(1-Carboxyvinyl)-3-phosphoshikimate phosphate-lyase (chorismate-forming), EC 4.2.3.5
   5-O-(1-Carboxyvinyl)-3-phosphoshikimate → Orthophosphate + Chorismate  (cytosol)
   Genes: IB49_02810
   Note: Included by getKEGGModelForOrganism (using HMMs)

15. chorismate pyruvate-lyase (amino-accepting; anthranilate-forming), EC 4.1.3.27
   Ammonia + Chorismate → H2O + Pyruvate + Anthranilate  (cytosol)
   Genes: IB49_02790 or IB49_10550 or IB49_10555
   Note: Included by getKEGGModelForOrganism (using HMMs)

16. N-(5-Phospho-D-ribosyl)anthranilate:pyrophosphate phosphoribosyl-transferase, EC 2.4.2.18
   Anthranilate + 5-Phospho-alpha-D-ribose 1-diphosphate → Diphosphate + N-(5-Phospho-D-ribosyl)anthranilate  (cytosol)
   Genes: IB49_02790
   Note: Included by getKEGGModelForOrganism (using HMMs)

17. N-(5-Phospho-beta-D-ribosyl)anthranilate ketol-isomerase, EC 5.3.1.24
   N-(5-Phospho-D-ribosyl)anthranilate ⇌ 1-(2-Carboxyphenylamino)-1-deoxy-D-ribulose 5-phosphate  (cytosol)
   Genes: IB49_02785 or IB49_10555
   Note: Included by getKEGGModelForOrganism (using HMMs)

18. 1-(2-Carboxyphenylamino)-1-deoxy-D-ribulose-5-phosphate carboxy-lyase(cyclizing), EC 4.1.1.48
   H+ + 1-(2-Carboxyphenylamino)-1-deoxy-D-ribulose 5-phosphate → H2O + CO2 + Indoleglycerol phosphate  (cytosol)
   Genes: IB49_02785 or IB49_10555
   Note: Included by getKEGGModelForOrganism (using HMMs)

19. (1S,2R)-1-C-(indol-3-yl)glycerol 3-phosphate D-glyceraldehyde-3-phosphate-lyase, EC 4.1.2.8, 4.2.1.20
   Indoleglycerol phosphate ⇌ D-Glyceraldehyde 3-phosphate + Indole  (cytosol)
   Genes: IB49_02770 or IB49_02775
   Note: Included by getKEGGModelForOrganism (using HMMs)

20. L-serine hydro-lyase (adding indole; L-tryptophan-forming), EC 4.2.1.20, 4.2.1.122
   L-Serine + Indole ⇌ H2O + L-Tryptophan  (cytosol)
   Genes: IB49_02770 or IB49_02775
   Note: Included by getKEGGModelForOrganism (using HMMs)

21. L-serine hydro-lyase [adding 1-C-(indol-3-yl)glycerol 3-phosphate; L-tryptophan and glyceraldehyde-3-phosphate-forming], EC 4.2.1.20
   L-Serine + Indoleglycerol phosphate → H2O + L-Tryptophan + D-Glyceraldehyde 3-phosphate  (cytosol)
   Genes: IB49_02770 or IB49_02775
   Note: Included by getKEGGModelForOrganism (using HMMs)

22. Chorismate pyruvate-lyase (amino-accepting), EC 4.1.3.27
   L-Glutamine + Chorismate → Pyruvate + L-Glutamate + H+ + Anthranilate  (cytosol)
   Genes: IB49_02790 or IB49_10550 or IB49_10555
   Note: Included by getKEGGModelForOrganism (using HMMs)

23. Chorismate pyruvatemutase, EC 5.4.99.5
   Chorismate → Prephenate  (cytosol)
   Genes: IB49_05915 or IB49_04880 or IB49_02800 or IB49_04885
   Note: Included by getKEGGModelForOrganism (using HMMs)

24. prephenate hydro-lyase (decarboxylating; phenylpyruvate-forming), EC 4.2.1.51, 4.2.1.91
   H+ + Prephenate → H2O + CO2 + Phenylpyruvate  (cytosol)
   Genes: IB49_04880
   Note: Included by getKEGGModelForOrganism (using HMMs)

25. Prephenate:NAD+ oxidoreductase(decarboxylating), EC 1.3.1.12
   NAD+ + Prephenate → NADH + CO2 + 3-(4-Hydroxyphenyl)pyruvate  (cytosol)
   Genes: IB49_02755 or IB49_02760
   Note: Included by getKEGGModelForOrganism (using HMMs)

26. 3-benzylmalate:NAD+ oxidoreductase (decarboxylating), EC 1.1.1.-
   NAD+ + 3-Benzylmalic acid → NADH + CO2 + H+ + 2-Oxo-4-phenylbutyric acid  (cytosol)
   Genes: IB49_05165
   Note: Included by getKEGGModelForOrganism (using HMMs)

Genes: IB49_02770, IB49_02775, IB49_03695, IB49_04880, IB49_02630, IB49_06635, IB49_03080, IB49_02760, IB49_02790, IB49_10550, IB49_10555, IB49_02810, IB49_05915, IB49_02800, IB49_04885, IB49_02755, IB49_02805, IB49_02075, IB49_02095, IB49_02785, IB49_05165, IB49_04485

Subsystem: Phenylalanine, tyrosine and tryptophan biosynthesis